Citrate cycle (TCA cycle) in Catenulispora acidiphila (strain DSM 44928 / NRRL B-24433 / NBRC 102108 / JCM 14897)
Subsystem of Path2Models BMID000000141740, a genome-scale metabolic model of Catenulispora acidiphila (strain DSM 44928 / NRRL B-24433 / NBRC 102108 / JCM 14897). It holds 26 reactions and 63 genes.
The model assigns no subsystems; reactions are grouped by the KEGG pathway of their KEGG reaction, so a group may be only a fragment of its pathway. Arrows are two-way because the pipeline did not curate directions.

reaction | equation | compartment | EC | gene rule | PMID
MNXR5404_i: oxalosuccinate carboxy-lyase (2-oxoglutarate-forming) | H(+) + oxalatosuccinate(3-) <=> CO(2) + 2-oxoglutarate | intracellular | 1.1.1.41, 1.1.1.42, 4.1.1.- | Caci_7976 or MetaCyc_GI6Z_8029_MONOMER | -
MNXR3972_i: 2-oxoglutarate:ferredoxin oxidoreductase (decarboxylating) | 2 H(+) + CO(2) + 2 reduced ferredoxin + succinyl-CoA(5-) <=> CoA + 2 oxidized ferredoxin + 2-oxoglutarate | intracellular | 1.2.7.3 | Caci_7671 or Caci_7672 or Caci_0806 or Caci_1829 or Caci_1830 or Caci_2479 or Caci_4568 or Caci_7565 | -
MNXR59171_i: R00621 | 2 H(+) + 2-oxoglutarate + Thiamine diphosphate <=> CO(2) + 3-Carboxy-1-hydroxypropyl-ThPP | intracellular | 1.2.4.2 | Caci_7565 or Caci_0806 or Caci_1829 or Caci_1830 or Caci_2479 or Caci_4568 or Caci_7671 or Caci_7672 | -
MNXR59473_i: R03316 | [Dihydrolipoyllysine-residue succinyltransferase] S-succinyldihydrolipoyllysine + Thiamine diphosphate <=> 3-Carboxy-1-hydroxypropyl-ThPP + Enzyme N6-(lipoyl)lysine | intracellular | 1.2.4.2 | Caci_7565 or Caci_0806 or Caci_1829 or Caci_1830 or Caci_2479 or Caci_4568 or Caci_7671 or Caci_7672 | -
MNXR59470_i: R03270 | H(+) + [Dihydrolipoyllysine-residue acetyltransferase] S-acetyldihydrolipoyllysine + Thiamine diphosphate <=> 2-Hydroxyethyl-ThPP + Enzyme N6-(lipoyl)lysine | intracellular | 1.2.4.1 | Caci_0092 or Caci_0093 or Caci_1557 or Caci_3259 or Caci_3260 or Caci_5068 or Caci_5069 or Caci_5230 or Caci_6170 or Caci_6171 or Caci_0091 or Caci_0806 or Caci_1830 or Caci_2479 or Caci_4568 or Caci_6169 | -
MNXR59103_i: pyruvate:thiamin diphosphate acetaldehydetransferase (decarboxylating) | H(+) + H(+) + pyruvate + Thiamine diphosphate <=> CO(2) + 2-Hydroxyethyl-ThPP | intracellular | 1.2.4.1, 2.2.1.6, 4.1.1.1 | Caci_0092 or Caci_0093 or Caci_1557 or Caci_3259 or Caci_3260 or Caci_5068 or Caci_5069 or Caci_5230 or Caci_6170 or Caci_6171 or Caci_7728 or Caci_7781 or Caci_7782 or Caci_0091 or Caci_0806 or Caci_1830 or Caci_2479 or Caci_4568 or Caci_6169 or MetaCyc_GI6Z_1576_MONOMER or MetaCyc_GI6Z_95_MONOMER or MetaCyc_GI6Z_3289_MONOMER or MetaCyc_GI6Z_5098_MONOMER or MetaCyc_GI6Z_6210_MONOMER | -
MNXR55831_i: GTP:oxaloacetate carboxy-lyase (adding GTP;phosphoenolpyruvate-forming) | H(+) + oxaloacetate + GTP <=> CO(2) + GDP(2-) + phosphoenolpyruvate | intracellular | 4.1.1.32 | Caci_0734 or Caci_0178 or MetaCyc_GI6Z_741_MONOMER | -
MNXR57656_i: ITP:oxaloacetate carboxy-lyase (adding ITP; phosphoenolpyruvate-forming) | H(+) + CO(2) + phosphoenolpyruvate + IDP <=> ITP(3-) + oxaloacetate | intracellular | 4.1.1.32, 4.1.1.49 | Caci_0734 or Caci_0178 | -
MNXR59181_i: Succinate:CoA ligase (IDP-forming) | H(+) + phosphate + IDP + succinyl-CoA(5-) <=> CoA + succinate(2-) + ITP(3-) | intracellular | 6.2.1.4 | Caci_7986 or Caci_7987 | -
MNXR4958_i: Succinate:CoA ligase (ADP-forming) | ADP + phosphate + succinyl-CoA(5-) <=> CoA + succinate(2-) + ATP | intracellular | 6.2.1.4, 6.2.1.5 | Caci_7986 or Caci_7987 | -
MNXR55927_i: Succinate:CoA ligase (GDP-forming) | H(+) + CoA + succinate(2-) + GTP <=> GDP(2-) + phosphate + succinyl-CoA(5-) | intracellular | 6.2.1.4 | Caci_7986 or Caci_7987 | -
MNXR15076_i: succinyl-CoA:enzyme N6-(dihydrolipoyl)lysine S-succinyltransferase | dihydrolipoylprotein + succinyl-CoA(5-) <=> CoA + [Dihydrolipoyllysine-residue succinyltransferase] S-succinyldihydrolipoyllysine | intracellular | 2.3.1.61 | Caci_1829 or Caci_0806 or Caci_1830 or Caci_2479 or Caci_4568 or Caci_7565 or Caci_7671 or Caci_7672 | -
MNXR35686_i: Succinate:ubiquinone oxidoreductase | succinate(2-) + Ubiquinone <=> Ubiquinol + fumarate(2-) | intracellular | 1.3.5.1 | Caci_0384 or Caci_0385 or Caci_0386 or Caci_0746 or Caci_0747 or Caci_0769 or Caci_0770 or Caci_0771 or Caci_0772 or Caci_2093 | -
MNXR2338_i: (S)-malate hydro-lyase (fumarate-forming) | H2O + fumarate(2-) <=> (S)-malate | intracellular | 4.2.1.2 | Caci_0713 or Caci_7115 or MetaCyc_GI6Z_7157_MONOMER | -
MNXR3464_i: (S)-malate:NAD+ oxidoreductase | H(+) + NADH(2-) + oxaloacetate <=> NAD(+) + (S)-malate | intracellular | 1.1.1.299, 1.1.1.37, 1.1.1.38 | Caci_7973 or MetaCyc_GI6Z_1023_MONOMER or MetaCyc_GI6Z_2224_MONOMER or MetaCyc_GI6Z_8026_MONOMER | -
MNXR60456_i: enzyme N6-(dihydrolipoyl)lysine:NAD+ oxidoreductase | H(+) + NADH(2-) + Enzyme N6-(lipoyl)lysine <=> dihydrolipoylprotein + NAD(+) | intracellular | 1.8.1.4 | Caci_0806 or Caci_1830 or Caci_2479 or Caci_4568 or Caci_1829 or Caci_7565 or Caci_7671 or Caci_7672 or Caci_0091 or Caci_0092 or Caci_0093 or Caci_1557 or Caci_3259 or Caci_3260 or Caci_5068 or Caci_5069 or Caci_5230 or Caci_6169 or Caci_6170 or Caci_6171 | -
MNXR15075_i: acetyl-CoA:enzyme N6-(dihydrolipoyl)lysine S-acetyltransferase | dihydrolipoylprotein + acetyl-CoA(4-) <=> CoA + [Dihydrolipoyllysine-residue acetyltransferase] S-acetyldihydrolipoyllysine | intracellular | 2.3.1.12 | Caci_0091 or Caci_6169 or Caci_0092 or Caci_0093 or Caci_0806 or Caci_1557 or Caci_1830 or Caci_2479 or Caci_3259 or Caci_3260 or Caci_4568 or Caci_5068 or Caci_5069 or Caci_5230 or Caci_6170 or Caci_6171 | -
MNXR31728_i: Isocitrate:NAD+ oxidoreductase (decarboxylating) | NAD(+) + isocitrate(3-) <=> NADH(2-) + CO(2) + 2-oxoglutarate | intracellular | 1.1.1.286, 1.1.1.41 | Caci_7976 | -
MNXR56605_i: pyruvate:ferredoxin 2-oxidoreductase (CoA-acetylating) | H(+) + CO(2) + reduced ferredoxin + acetyl-CoA(4-) <=> CoA + oxidized ferredoxin + pyruvate | intracellular | 1.2.7.-, 1.2.7.1 | Caci_0091 or Caci_0092 or Caci_0093 or Caci_0806 or Caci_1557 or Caci_1830 or Caci_2479 or Caci_3259 or Caci_3260 or Caci_4568 or Caci_5068 or Caci_5069 or Caci_5230 or Caci_6169 or Caci_6170 or Caci_6171 | -
MNXR4112_i: Pyruvate:carbon-dioxide ligase (ADP-forming) | pyruvate + ATP + bicarbonate <=> H(+) + oxaloacetate + ADP + phosphate | intracellular | 6.4.1.1 | - | -
MNXR1298_i: acetyl-CoA:oxaloacetate C-acetyltransferase (thioester-hydrolysing) | H2O + acetyl-CoA(4-) + oxaloacetate <=> H(+) + CoA + citrate | intracellular | 2.3.3.1, 2.3.3.3, 4.1.3.7 | Caci_2128 or Caci_6150 or Caci_8787 or Caci_7769 or MetaCyc_GI6Z_2150_MONOMER or MetaCyc_GI6Z_6189_MONOMER or MetaCyc_GI6Z_8854_MONOMER | -
MNXR443_i: citrate hydro-lyase (cis-aconitate-forming) | H2O + cis-aconitate(3-) <=> citrate | intracellular | 4.2.1.3, 4.2.1.4 | Caci_1786 or Caci_4177 or MetaCyc_GI6Z_1806_MONOMER or MetaCyc_GI6Z_4207_MONOMER | -
MNXR389_i: acetyl-CoA:oxaloacetate C-acetyltransferase [(pro-S)-carboxymethyl-forming, ADP-phosphorylating] | CoA + citrate + ATP <=> acetyl-CoA(4-) + oxaloacetate + ADP + phosphate | intracellular | 2.3.3.8, 4.1.3.6 | Caci_2128 or Caci_6150 or Caci_8787 or Caci_7769 | -
MNXR4383_i: ATP:oxaloacetate carboxy-lyase (transphosphorylating;phosphoenolpyruvate-forming) | CO(2) + ADP + phosphoenolpyruvate <=> ATP + oxaloacetate | intracellular | 4.1.1.49 | Caci_0178 or Caci_0734 | -
MNXR35657_i: Isocitrate:NADP+ oxidoreductase | H(+) + oxalatosuccinate(3-) + NADPH <=> NADP(+) + isocitrate(3-) | intracellular | 1.1.1.42 | Caci_7976 | -
MNXR30609_i: isocitrate hydro-lyase (cis-aconitate-forming) | H2O + cis-aconitate(3-) <=> isocitrate(3-) | intracellular | 4.2.1.3 | Caci_1786 or Caci_4177 | -

Genes: Caci_0092, Caci_0093, Caci_1557, Caci_3259, Caci_3260, Caci_5068, Caci_5069, Caci_5230, Caci_6170, Caci_6171, Caci_7728, Caci_7781, Caci_7782, Caci_0091, Caci_0806, Caci_1830, Caci_2479, Caci_4568, Caci_6169, MetaCyc_GI6Z_1576_MONOMER, MetaCyc_GI6Z_95_MONOMER, MetaCyc_GI6Z_3289_MONOMER, MetaCyc_GI6Z_5098_MONOMER, MetaCyc_GI6Z_6210_MONOMER, Caci_1829, Caci_7565, Caci_7671, Caci_7672, Caci_0734, Caci_0178, MetaCyc_GI6Z_741_MONOMER, Caci_7986, Caci_7987, Caci_7976, MetaCyc_GI6Z_8029_MONOMER, Caci_0713, Caci_7115, MetaCyc_GI6Z_7157_MONOMER, Caci_1786, Caci_4177, MetaCyc_GI6Z_1806_MONOMER, MetaCyc_GI6Z_4207_MONOMER, Caci_2128, Caci_6150, Caci_8787, Caci_7769, MetaCyc_GI6Z_2150_MONOMER, MetaCyc_GI6Z_6189_MONOMER, MetaCyc_GI6Z_8854_MONOMER, Caci_7973, MetaCyc_GI6Z_1023_MONOMER, MetaCyc_GI6Z_2224_MONOMER, MetaCyc_GI6Z_8026_MONOMER, Caci_0384, Caci_0385, Caci_0386, Caci_0746, Caci_0747, Caci_0769, Caci_0770, Caci_0771, Caci_0772, Caci_2093